SRR9220163.asm1 (Gibbons-Lab/2021_microbiome_course_data): Transport, ABC system
Organism: an organism or community that the file does not name
4 reactions and 4 genes.
The model file names no subsystems; reactions are grouped by the subsystem or pathway that their identifiers have in BiGG, VMH, KEGG or MetaCyc, so a group may be only a fragment of its pathway.

1. GABA transport via ABC system  periplasm
   4-Aminobutanoate [periplasm] + ATP [cytosol] + H2O [cytosol] => 4-Aminobutanoate [cytosol] + ADP [cytosol] + H+ [cytosol] + Phosphate [cytosol]
   Genes: k141_15_332

2. D amino valeric acid transport via ABC system  periplasm
   5-Aminopentanoate [periplasm] + ATP [cytosol] + H2O [cytosol] => 5-Aminopentanoate [cytosol] + ADP [cytosol] + H+ [cytosol] + Phosphate [cytosol]
   Genes: k141_58_16

3. Phenylacetaldehyde transport via ABC system  periplasm
   ATP [cytosol] + H2O [cytosol] + Phenylacetaldehyde [periplasm] => ADP [cytosol] + H+ [cytosol] + Phenylacetaldehyde [cytosol] + Phosphate [cytosol]
   Genes: k141_15_156

4. Urea transport via ABC system (periplasm)
   ATP [cytosol] + H2O [cytosol] + Urea [periplasm] => ADP [cytosol] + H+ [cytosol] + Phosphate [cytosol] + Urea [cytosol]
   Genes: k141_15_290